Organism: Mus musculus
Category: Metabolic

Description
A triglyceride (TG, triacylglycerol, TAG, or triacylglyceride) is an ester derived from glycerol and three fatty acids. Triglycerides are the main constituents of body fat in humans and other animals, as well as vegetable fat. They are also present in the blood to enable the bidirectional transference of adipose fat and blood glucose from the liver, and are a major component of human skin oils (Wikipedia). De novo biosynthesis of triglycerides is also known as the phosphatidic acid pathway, and it is mainly associated with the liver and adipose tissue. All membrane-localized enzymes are coloured dark green in the image. First, dihydroxyacetone phosphate (or glycerone phosphate) from glycolysis is used by the cytosolic enzyme glycerol-3-phosphate dehydrogenase [NAD(+)] to synthesize sn-glycerol 3-phosphate. Second, the mitochondrial outer membrane enzyme glycerol-3-phosphate acyltransferase esterifies an acyl-group to the sn-1 position of sn-glycerol 3-phosphate to form 1-acyl-sn-glycerol 3-phosphate (lysophosphatidic acid or LPA). The next three steps are localized to the endoplasmic reticulum membrane. The enzyme 1-acyl-sn-glycerol-3-phosphate acyltransferase converts LPA into phosphatidic acid (1,2-diacyl-sn-glycerol 3-phosphate) by esterifying an acyl-group to the sn-2 position of the glycerol backbone. Next, magnesium-dependent phosphatidate phosphatase catalyzes the conversion of phosphatidic acid into diacylglycerol. Last, the enzyme diacylglycerol O-acyltransferase synthesizes triacylglycerol from diacylglycerol and a fatty acyl-CoA.

Steps
1. NADH + Dihydroxyacetone phosphate + Hydrogen Ion => NAD + Glycerol 3-phosphate; catalysed by Glycerol-3-phosphate dehydrogenase [NAD(+)], cytoplasmic (Gpd1)
2. Eicosanoyl-CoA + Glycerol 3-phosphate => Coenzyme A + LPA(20:0/0:0); catalysed by Glycerol-3-phosphate acyltransferase 1, mitochondrial (Gpam)
3. Transport: LPA(20:0/0:0) [Mitochondrial Outer Membrane] => LPA(20:0/0:0) [Endoplasmic Reticulum Membrane]
4. Anteisoheptadecanoyl-CoA + LPA(20:0/0:0) => Coenzyme A + PA(20:0/a-17:0); catalysed by 1-acyl-sn-glycerol-3-phosphate acyltransferase beta (Agpat2)
5. Water + PA(20:0/a-17:0) => DG(20:0/a-17:0/0:0) + Phosphate; catalysed by Phosphatidate phosphatase LPIN1 (Lpin1)
6. Isohexadecanoyl-CoA + DG(20:0/a-17:0/0:0) => Coenzyme A + TG(20:0/a-17:0/i-16:0); catalysed by Diacylglycerol O-acyltransferase 1 (Dgat1)

Linked pathways
Glycolysis via Dihydroxyacetone phosphate

Proteins
Diacylglycerol O-acyltransferase 1 (Dgat1, Q9Z2A7); Glycerol-3-phosphate acyltransferase 1, mitochondrial (Gpam, Q61586); Phosphatidate phosphatase LPIN1 (Lpin1, Q91ZP3); 1-acyl-sn-glycerol-3-phosphate acyltransferase beta (Agpat2, Q8K3K7); Glycerol-3-phosphate dehydrogenase [NAD(+)], cytoplasmic (Gpd1, P13707)

Metabolites
Anteisoheptadecanoyl-CoA; Coenzyme A; DG(20:0/a-17:0/0:0); Dihydroxyacetone phosphate; Eicosanoyl-CoA; Glycerol 3-phosphate; Hydrogen Ion; Isohexadecanoyl-CoA; LPA(20:0/0:0); NAD; NADH; PA(20:0/a-17:0); Phosphate; TG(20:0/a-17:0/i-16:0); Water

Pathway: De Novo Triacylglycerol Biosynthesis TG(20:0/a-17:0/i-16:0) (SMP0102011, PW103051)